One subsystem of AGORA2 Enterococcus faecium H17243, a genome-scale metabolic model of Enterococcus faecium H17243, version 2.01: 18 reactions and 20 genes.

1. acetaldehyde dehydrogenase (acetylating), EC 1.2.1.10
   Acetaldehyde + CoA + NAD+ <=> Acetyl-CoA + H+ + NADH  (cytosol)
   Genes: SI7_RS04365

2. Acetyl-CoA:carbon-dioxide ligase (ADP-forming), EC 6.4.1.2
   Acetyl-CoA + Carboxybiotin-carboxyl-carrier protein => Holocarboxylase (biotin covalent bound to Lys residue of apoC) + Malonyl-CoA  (cytosol)
   Genes: SI7_RS12810 and SI7_RS12805

3. Pyruvate-flavodoxin oxidoreductase (EC 1.2.7.-), EC 1.2.7.1
   Acetyl-CoA + CO2 + Reduced ferredoxin <=> CoA + Oxidized ferredoxin + H+ + Pyruvate  (cytosol)
   Genes: SI7_RS08335

4. D-Lactate Dehydrogenase, EC 1.1.1.28
   D-lactate + NAD+ <=> H+ + NADH + Pyruvate  (cytosol)
   Genes: SI7_RS15485 or SI7_RS10260

5. pyruvate formate lyase, EC 2.3.1.54
   CoA + Pyruvate => Acetyl-CoA + Formate  (cytosol)
   Genes: SI7_RS15335 or SI7_RS15340

6. phosphotransacetylase, EC 2.3.1.8
   Acetyl-CoA + phosphate <=> Acetyl phosphate + CoA  (cytosol)
   Genes: SI7_RS06335

7. acetate kinase, EC 2.7.2.1
   Acetate + ATP <=> Acetyl phosphate + ADP  (cytosol)
   Genes: SI7_RS13340

8. pyruvate oxidase, EC 1.2.3.3
   H+ + O2 + phosphate + Pyruvate => Acetyl phosphate + CO2 + Hydrogen peroxide  (cytosol)
   Genes: SI7_RS03475

9. alcohol dehydrogenase (glycerol), EC 1.1.1.1
   D-Glyceraldehyde + H+ + NADH <=> Glycerol + NAD+  (cytosol)
   Genes: SI7_RS14155 or SI7_RS04365

10. Dihydroxyacetone phosphotransferase, EC 2.7.1.121
   glycerone + Phosphoenolpyruvate => Dihydroxyacetone phosphate + Pyruvate  (cytosol)
   Genes: SI7_RS05035 or SI7_RS05035 or SI7_RS05045 or SI7_RS05040

11. Methylglyoxal Synthase, EC 4.2.3.3
   Dihydroxyacetone phosphate => methylglyoxal + phosphate  (cytosol)
   Genes: SI7_RS14285

12. Lactoylglutathione Lyase, EC 4.4.1.5
   Reduced glutathione + methylglyoxal => (R)-S-lactoylglutathionate(1-)  (cytosol)
   Genes: SI7_RS06745

13. Hydroxyacylglutathione Hydrolase, EC 3.1.2.6
   H2O + (R)-S-lactoylglutathionate(1-) => Reduced glutathione + H+ + D-lactate  (cytosol)
   Genes: SI7_RS15830

14. D-Lactate dehydrogenase irreversible, EC 1.1.2.4, 1.1.2.5
   2 Ferricytochrome c + D-lactate => 2 Ferrocytochrome C + 2 H+ + Pyruvate  (cytosol)
   Genes: SI7_RS15485 or SI7_RS10260

15. D-lactate dehydrogenase, EC 1.1.2.4
   D-lactate + Ubiquinone-8 => Pyruvate + Ubiquinol-8  (cytosol)
   Genes: SI7_RS15485 or SI7_RS10260

16. L-Lactate dehydrogenase, irreversible
   2 Ferricytochrome c + L-lactate => 2 Ferrocytochrome C + 2 H+ + Pyruvate  (cytosol)
   Genes: SI7_RS10665 or SI7_RS16465

17. L-Lactate dehydrogenase (ubiquinone), EC 1.1.2.3
   L-lactate + Ubiquinone-8 => Pyruvate + Ubiquinol-8  (cytosol)
   Genes: SI7_RS16465 or SI7_RS10665

18. L-Lactate dehydrogenase (menaquinone), EC 1.1.2.3
   L-lactate + Menaquinone 8 => Menaquinol 8 + Pyruvate  (cytosol)
   Genes: SI7_RS16465 or SI7_RS10665

Subsystem: Pyruvate metabolism